One subsystem of Tepidimicrobiaceae_MAG_08_testmultiplegenomes (TheMEMOLab/SalmonMicrobialGenomeAtlas_SMGA), a genome-scale metabolic model of an organism or community that the file does not name: 10 reactions and 11 genes.

1. 1-(5-Phosphoribosyl)-5-amino-4-imidazolecarboxamide:pyrophosphate phosphoribosyltransferase
   5-Amino-4-imidazolecarboxyamide + 5-Phospho-alpha-D-ribose 1-diphosphate => 5-Amino-1-(5-Phospho-D-ribosyl)imidazole-4-carboxamide + proton + Diphosphate  (cytosol)
   Genes: Tepidimicrobiaceae_MAG_08__testmultiplegenomes.RAST.CDS.1936

2. Phosphoribosylaminoimidazolecarboxamide Formyltransferase, EC 2.1.2.3
   10-Formyltetrahydrofolate + 5-Amino-1-(5-Phospho-D-ribosyl)imidazole-4-carboxamide <=> 5-Formamido-1-(5-phospho-D-ribosyl)imidazole-4-carboxamide + 5,6,7,8-Tetrahydrofolate  (cytosol)
   Genes: Tepidimicrobiaceae_MAG_08__testmultiplegenomes.RAST.CDS.803

3. IMP Cyclohydrolase, EC 2.1.2.3, 3.5.4.10
   Water + IMP <=> 5-Formamido-1-(5-phospho-D-ribosyl)imidazole-4-carboxamide  (cytosol)
   Genes: Tepidimicrobiaceae_MAG_08__testmultiplegenomes.RAST.CDS.803

4. phosphoribosylaminoimidazole carboxylase (mutase rxn), EC 5.4.99.18
   5-amino-1-(5-phospho-D-ribosyl)imidazole-4-carboxylate <=> 5-phosphoribosyl-5-carboxyaminoimidazole  (cytosol)
   Genes: Tepidimicrobiaceae_MAG_08__testmultiplegenomes.RAST.CDS.807

5. Glutamine Phosphoribosyldiphosphate Amidotransferase, EC 2.4.2.14
   L-glutamine + Water + 5-Phospho-alpha-D-ribose 1-diphosphate => L-glutamate + Diphosphate + 5-Phospho-beta-D-ribosylamine  (cytosol)
   Genes: Tepidimicrobiaceae_MAG_08__testmultiplegenomes.RAST.CDS.806

6. phosphoribosylglycinamide synthetase
   ATP + Glycine + 5-Phospho-beta-D-ribosylamine => ADP + N1-(5-Phospho-D-ribosyl)glycinamide + proton + hydrogenphosphate  (cytosol)
   Genes: Tepidimicrobiaceae_MAG_08__testmultiplegenomes.RAST.CDS.64 or Tepidimicrobiaceae_MAG_08__testmultiplegenomes.RAST.CDS.802

7. phosphoribosylglycinamide formyltransferase, irreversible
   10-Formyltetrahydrofolate + N1-(5-Phospho-D-ribosyl)glycinamide => N2-Formyl-N1-(5-phospho-D-ribosyl)glycinamide + proton + 5,6,7,8-Tetrahydrofolate  (cytosol)
   Genes: Tepidimicrobiaceae_MAG_08__testmultiplegenomes.RAST.CDS.804

8. Phosphoribosylformylglycinamidine Synthase, EC 6.3.5.3
   ATP + N2-Formyl-N1-(5-phospho-D-ribosyl)glycinamide + L-glutamine + Water => ADP + 2-(Formamido)-N1-(5-phospho-D-ribosyl)acetamidine + L-glutamate + proton + hydrogenphosphate  (cytosol)
   Genes: (Tepidimicrobiaceae_MAG_08__testmultiplegenomes.RAST.CDS.1285 or Tepidimicrobiaceae_MAG_08__testmultiplegenomes.RAST.CDS.808) and (Tepidimicrobiaceae_MAG_08__testmultiplegenomes.RAST.CDS.808 or Tepidimicrobiaceae_MAG_08__testmultiplegenomes.RAST.CDS.1285)

9. phosphoribosylaminoimidazole synthase, EC 6.3.3.1
   ATP + 2-(Formamido)-N1-(5-phospho-D-ribosyl)acetamidine => ADP + 5-amino-1-(5-phospho-D-ribosyl)imidazole + 2 proton + hydrogenphosphate  (cytosol)
   Genes: Tepidimicrobiaceae_MAG_08__testmultiplegenomes.RAST.CDS.805

10. phosphoribosylaminoimidazolesuccinocarboxamide synthase, EC 6.3.2.6
   5-amino-1-(5-phospho-D-ribosyl)imidazole-4-carboxylate + L-aspartate + ATP => (S)-2-[5-Amino-1-(5-phospho-D-ribosyl)imidazole-4-carboxamido]succinate + ADP + proton + hydrogenphosphate  (cytosol)
   Genes: Tepidimicrobiaceae_MAG_08__testmultiplegenomes.RAST.CDS.1286

Genes: Tepidimicrobiaceae_MAG_08__testmultiplegenomes.RAST.CDS.1936, Tepidimicrobiaceae_MAG_08__testmultiplegenomes.RAST.CDS.803, Tepidimicrobiaceae_MAG_08__testmultiplegenomes.RAST.CDS.807, Tepidimicrobiaceae_MAG_08__testmultiplegenomes.RAST.CDS.804, Tepidimicrobiaceae_MAG_08__testmultiplegenomes.RAST.CDS.806, Tepidimicrobiaceae_MAG_08__testmultiplegenomes.RAST.CDS.64, Tepidimicrobiaceae_MAG_08__testmultiplegenomes.RAST.CDS.802, Tepidimicrobiaceae_MAG_08__testmultiplegenomes.RAST.CDS.805, Tepidimicrobiaceae_MAG_08__testmultiplegenomes.RAST.CDS.1286, Tepidimicrobiaceae_MAG_08__testmultiplegenomes.RAST.CDS.1285, Tepidimicrobiaceae_MAG_08__testmultiplegenomes.RAST.CDS.808

Subsystem: Purine synthesis